# Peptidoglycan biosynthesis - Legionella pneumophila subsp. pneumophila Philadelphia 1 (serogroup 1)
KEGG pathway lpn00550
Organism: Legionella pneumophila subsp. pneumophila Philadelphia 1 (serogroup 1) (Prokaryotes > Bacteria > other Gammaproteobacteria > Legionella)
Genes are placed on KEGG's reference pathway by orthology. The organism may not use every step.
Class: Metabolism > Glycan biosynthesis and metabolism

Reactions
UDP-N-acetyl-alpha-D-glucosamine => UDP-N-acetyl-3-(1-carboxyvinyl)-D-glucosamine. Phosphoenolpyruvate + UDP-N-acetyl-alpha-D-glucosamine <=> UDP-N-acetyl-3-(1-carboxyvinyl)-D-glucosamine + Orthophosphate (R00660, EC 2.5.1.7). Catalysed by UDP-N-acetylglucosamine 1-carboxyvinyltransferase: murA (lpg0847).
UDP-N-acetyl-3-(1-carboxyvinyl)-D-glucosamine => UDP-N-acetylmuramate. UDP-N-acetylmuramate + NAD+ <=> UDP-N-acetyl-3-(1-carboxyvinyl)-D-glucosamine + NADH + H+ (R03191, EC 1.3.1.98). Catalysed by UDP-N-acetylmuramate dehydrogenase: murB (lpg2613).
UDP-N-acetylmuramate => UDP-N-acetylmuramoyl-L-alanine. ATP + UDP-N-acetylmuramate + L-Alanine <=> ADP + Orthophosphate + UDP-N-acetylmuramoyl-L-alanine (R03193, EC 6.3.2.8). Catalysed by UDP-N-acetylmuramate--alanine ligase: murC (lpg2614).
UDP-N-acetylmuramoyl-L-alanine => UDP-N-acetylmuramoyl-L-alanyl-D-glutamate. ATP + UDP-N-acetylmuramoyl-L-alanine + D-Glutamate <=> ADP + Orthophosphate + UDP-N-acetylmuramoyl-L-alanyl-D-glutamate (R02783, EC 6.3.2.9). Catalysed by UDP-N-acetylmuramoylalanine--D-glutamate ligase: murD (lpg2616).
UDP-N-acetylmuramoyl-L-alanyl-gamma-D-glutamyl-L-lysine + D-Alanyl-D-alanine => UDPMurNAc(oyl-L-Ala-D-gamma-Glu-L-Lys-D-Ala-D-Ala). ATP + UDP-N-acetylmuramoyl-L-alanyl-gamma-D-glutamyl-L-lysine + D-Alanyl-D-alanine <=> ADP + Orthophosphate + UDPMurNAc(oyl-L-Ala-D-gamma-Glu-L-Lys-D-Ala-D-Ala) (R04573, EC 6.3.2.10). Catalysed by UDP-N-acetylmuramoyl-tripeptide--D-alanyl-D-alanine ligase: murF (lpg2618).
UDPMurNAc(oyl-L-Ala-D-gamma-Glu-L-Lys-D-Ala-D-Ala) + di-trans,poly-cis-Undecaprenyl phosphate => MurAc(oyl-L-Ala-D-gamma-Glu-L-Lys-D-Ala-D-Ala)-diphospho-undecaprenol. UDPMurNAc(oyl-L-Ala-D-gamma-Glu-L-Lys-D-Ala-D-Ala) + di-trans,poly-cis-Undecaprenyl phosphate <=> UMP + MurAc(oyl-L-Ala-D-gamma-Glu-L-Lys-D-Ala-D-Ala)-diphospho-undecaprenol (R05629, EC 2.7.8.13). Catalysed by phospho-N-acetylmuramoyl-pentapeptide-transferase: mraY (lpg2617).
MurAc(oyl-L-Ala-D-gamma-Glu-L-Lys-D-Ala-D-Ala)-diphospho-undecaprenol => Undecaprenyl-diphospho-N-acetylmuramoyl-(N-acetylglucosamine)-L-alanyl-gamma-D-glutamyl-L-lysyl-D-alanyl-D-alanine. MurAc(oyl-L-Ala-D-gamma-Glu-L-Lys-D-Ala-D-Ala)-diphospho-undecaprenol + UDP-N-acetyl-alpha-D-glucosamine <=> Undecaprenyl-diphospho-N-acetylmuramoyl-(N-acetylglucosamine)-L-alanyl-gamma-D-glutamyl-L-lysyl-D-alanyl-D-alanine + UDP (R05662, EC 2.4.1.227). Catalysed by UDP-N-acetylglucosamine--N-acetylmuramyl-(pentapeptide) pyrophosphoryl-undecaprenol N-acetylglucosamine transferase: murG (lpg0808).
UDP-N-acetylmuramoyl-L-alanyl-D-glutamate => UDP-N-acetylmuramoyl-L-alanyl-gamma-D-glutamyl-meso-2,6-diaminopimelate. ATP + UDP-N-acetylmuramoyl-L-alanyl-D-glutamate + meso-2,6-Diaminoheptanedioate <=> ADP + Orthophosphate + UDP-N-acetylmuramoyl-L-alanyl-gamma-D-glutamyl-meso-2,6-diaminopimelate (R02788, EC 6.3.2.13). Catalysed by UDP-N-acetylmuramoyl-L-alanyl-D-glutamate--2,6-diaminopimelate ligase: murE (lpg0917).
UDP-N-acetylmuramoyl-L-alanyl-gamma-D-glutamyl-meso-2,6-diaminopimelate + D-Alanyl-D-alanine => UDP-N-acetylmuramoyl-L-alanyl-D-glutamyl-6-carboxy-L-lysyl-D-alanyl-D-alanine. ATP + UDP-N-acetylmuramoyl-L-alanyl-gamma-D-glutamyl-meso-2,6-diaminopimelate + D-Alanyl-D-alanine <=> ADP + Orthophosphate + UDP-N-acetylmuramoyl-L-alanyl-D-glutamyl-6-carboxy-L-lysyl-D-alanyl-D-alanine (R04617, EC 6.3.2.10). Catalysed by UDP-N-acetylmuramoyl-tripeptide--D-alanyl-D-alanine ligase: murF.
UDP-N-acetylmuramoyl-L-alanyl-D-glutamyl-6-carboxy-L-lysyl-D-alanyl-D-alanine + di-trans,poly-cis-Undecaprenyl phosphate => Undecaprenyl-diphospho-N-acetylmuramoyl-L-alanyl-D-glutamyl-meso-2,6-diaminopimeloyl-D-alanyl-D-alanine. UDP-N-acetylmuramoyl-L-alanyl-D-glutamyl-6-carboxy-L-lysyl-D-alanyl-D-alanine + di-trans,poly-cis-Undecaprenyl phosphate <=> UMP + Undecaprenyl-diphospho-N-acetylmuramoyl-L-alanyl-D-glutamyl-meso-2,6-diaminopimeloyl-D-alanyl-D-alanine (R05630, EC 2.7.8.13). Catalysed by phospho-N-acetylmuramoyl-pentapeptide-transferase: mraY.
Undecaprenyl-diphospho-N-acetylmuramoyl-L-alanyl-D-glutamyl-meso-2,6-diaminopimeloyl-D-alanyl-D-alanine => Undecaprenyl-diphospho-N-acetylmuramoyl-(N-acetylglucosamine)-L-alanyl-D-glutamyl-meso-2,6-diaminopimeloyl-D-alanyl-D-alanine. Undecaprenyl-diphospho-N-acetylmuramoyl-L-alanyl-D-glutamyl-meso-2,6-diaminopimeloyl-D-alanyl-D-alanine + UDP-N-acetyl-alpha-D-glucosamine <=> Undecaprenyl-diphospho-N-acetylmuramoyl-(N-acetylglucosamine)-L-alanyl-D-glutamyl-meso-2,6-diaminopimeloyl-D-alanyl-D-alanine + UDP (R05032, EC 2.4.1.227). Catalysed by UDP-N-acetylglucosamine--N-acetylmuramyl-(pentapeptide) pyrophosphoryl-undecaprenol N-acetylglucosamine transferase: murG.
UDP-N-acetyl-3-(1-carboxyvinyl)-D-glucosamine => UDP-N-acetylmuramate. UDP-N-acetylmuramate + NADP+ <=> UDP-N-acetyl-3-(1-carboxyvinyl)-D-glucosamine + NADPH + H+ (R03192, EC 1.3.1.98). Catalysed by UDP-N-acetylmuramate dehydrogenase: murB.
D-Alanine <=> D-Alanyl-D-alanine. ATP + 2 D-Alanine <=> ADP + Orthophosphate + D-Alanyl-D-alanine (R01150, EC 6.3.2.4). Catalysed by D-alanine-D-alanine ligase: ddlA (lpg2612).
trans,trans-Farnesyl diphosphate => di-trans,poly-cis-Undecaprenyl diphosphate. trans,trans-Farnesyl diphosphate + 8 Isopentenyl diphosphate <=> di-trans,poly-cis-Undecaprenyl diphosphate + 8 Diphosphate (R06447, EC 2.5.1.31). Catalysed by undecaprenyl diphosphate synthase: uppS (lpg0503).

Other genes on the map
ponA (lpg0925): penicillin binding protein 1A [K05366; EC 2.4.99.28, 3.4.16.4]
lpg1664: penicillin binding protein 1C, peptidoglycan biosynthesis [K05367; EC 2.4.99.28]
pbpA (lpg1375): penicillin binding protein 2 [K05515; EC 3.4.16.4]
pbpB (lpg0916): penicillin binding protein 3 [K03587; EC 3.4.16.4]
lpg1509: D-alanyl-D-alanine carboxypeptidase [K07258; EC 3.4.16.4]
dacB (lpg2589): D-alanyl-D-alanine carboxypeptidase, fraction B; penicillin binding protein 4 [K07259; EC 3.4.16.4, 3.4.21.-]
